One subsystem of Gut microbiome atlas model msp_0168, a genome-scale metabolic model of Firmicutes bacterium CAG:194 (metagenomic species pangenome msp_0168): 12 reactions.
The model file names no subsystems; reactions are grouped by the subsystem or pathway that their identifiers have in BiGG, VMH, KEGG or MetaCyc, so a group may be only a fragment of its pathway.

- H2O + GTP => Formamidopyrimidine nucleoside triphosphate in the cytosol. GTP 7,8-8,9-dihydrolase (EC 3.5.4.16), no gene assigned.
- H2O + Formamidopyrimidine nucleoside triphosphate <=> Formate + H+ + 2,5-Diaminopyrimidine nucleoside triphosphate in the cytosol. Formamidopyrimidine nucleoside triphosphate 7,8-8,9-dihydrolase (EC 3.5.4.16), no gene assigned.
- 2,5-Diaminopyrimidine nucleoside triphosphate <=> 2,5-Diamino-6-(5'-triphosphoryl-3',4'-trihydroxy-2'-oxopentyl)- amino-4-oxopyrimidine in the cytosol. GTP 7,8-8,9-dihydrolase (EC 3.5.4.16, 6.-.-.-), no gene assigned.
- 2,5-Diamino-6-(5'-triphosphoryl-3',4'-trihydroxy-2'-oxopentyl)- amino-4-oxopyrimidine => H2O + 7,8-Dihydroneopterin 3'-triphosphate in the cytosol. 2-Amino-4-hydroxy-6-(erythro-1,2,3-trihydroxypropyl) (EC 3.5.4.16), no gene assigned.
- 7,8-Dihydroneopterin 3'-triphosphate <=> H+ + Triphosphate + 6-Pyruvoyltetrahydropterin in the cytosol. 2-Amino-4-hydroxy-6-(erythro-1,2,3-trihydroxypropyl) (EC 4.2.3.12), no gene assigned.
- 3 H2O + 7,8-Dihydroneopterin 3'-triphosphate => 3 Phosphate + 3 H+ + Dihydroneopterin in the cytosol. 2-Amino-4-hydroxy-6-(erythro-1,2,3-trihydroxypropyl) (EC 3.1.3.1), no gene assigned.
- Dihydroneopterin <=> Glycolaldehyde + 6-hydroxymethyl dihydropterin in the cytosol. 2-Amino-4-hydroxy-6-(D-erythro-1,2,3-trihydroxypropyl)-7,8- (EC 4.1.2.25), no gene assigned.
- ABEE + 6-hydroxymethyl dihydropterin => H2O + Dihydropteroate in the cytosol. 2-Amino-4-hydroxy-6-hydroxymethyl-7,8-dihydropteridine:4- (EC 2.5.1.15), no gene assigned.
- ATP + L-Glutamate + Dihydropteroate => ADP + Phosphate + H+ + Dihydrofolate in the cytosol. 7,8-dihydropteroate:L-glutamate ligase (ADP-forming) (EC 6.3.2.12, 6.3.2.17), no gene assigned.
- ATP + 6-hydroxymethyl dihydropterin => AMP + 2-Amino-4-hydroxy-6-hydroxymethyl-7-8-dihydropteridinediphosphate in the cytosol. ATP:2-amino-4-hydroxy-6-hydroxymethyl-7,8-dihydropteridine (EC 2.7.6.3), no gene assigned.
- ABEE + 2-Amino-4-hydroxy-6-hydroxymethyl-7-8-dihydropteridinediphosphate => PPi + Dihydropteroate in the cytosol. 2-Amino-4-hydroxy-6-hydroxymethyl-7,8-dihydropteridine- (EC 2.5.1.15), no gene assigned.
- ATP + L-Glutamate + Tetrahydrofolate => ADP + Phosphate + H+ + THF-L-glutamate in the cytosol. Tetrahydrofolate:L-glutamate gamma-ligase (ADP-forming) (EC 6.3.2.17), no gene assigned.

Subsystem: Folate biosynthesis